GDP-L-colitose biosynthesis in an organism or community that the file does not name
Subsystem of 1_base (AuReMe/MeneVal), a genome-scale metabolic model of an organism or community that the file does not name. It holds 3 reactions and 1 gene.

1. GDP-mannose 4,6-dehydratase
   GDP-α-D-mannose -> GDP-4-dehydro-α-D-rhamnose + H2O  (cytosol)
   Genes: c2579

2. RXN-15217
   H+ + 2-GDP-[(2S,3S,6R)-5-amino-6-methyl-3,6-dihydro-2H-pyran-3-ol] -> 2-GDP-[(2S,3S,6R)-5-imino-6-methyloxan-3-ol]  (cytosol)

3. RXN-15218
   2-GDP-[(2S,3S,6R)-5-imino-6-methyloxan-3-ol] + H2O -> GDP-4-dehydro-3,6-dideoxy-α-D-mannose + ammonium  (cytosol)